Protein export - Solibacillus silvestris DSM 12223
KEGG pathway ssil03060
Organism: Solibacillus silvestris DSM 12223 (Prokaryotes > Bacteria > Bacilli > Solibacillus)
Derived from the reference map by orthology, which does not show that the pathway is active here.
Class: Genetic Information Processing > Folding, sorting and degradation

Genes
- SOLI23_17600: preprotein translocase subunit SecY [K03076]
- SOLI23_17815: preprotein translocase subunit SecE [K03073]
- SOLI23_14760: preprotein translocase subunit SecG [K03075]
- SOLI23_11305: preprotein translocase subunit SecD [K12257]
- SOLI23_11325: preprotein translocase subunit YajC [K03210]
- SOLI23_05525: OxaA precursor [K03217]
- SOLI23_18280: OxaA precursor [K03217]
- secA (SOLI23_02025): accessory Sec system translocase SecA2 [K03070; EC 7.4.2.8]
- SOLI23_02215: preprotein translocase subunit SecA [K03070; EC 7.4.2.8]
- SOLI23_03460: signal recognition particle protein [K03106; EC 3.6.5.4]
- ffs (SOLI23_18525): signal recognition particle sRNA large type [K01983]
- SOLI23_03415: signal recognition particle-docking protein FtsY [K03110]
- SOLI23_16585: translocase [K03116]
- SOLI23_16580: preprotein translocase subunit TatC [K03118]
- SOLI23_03490: signal peptidase I [K03100; EC 3.4.21.89]
- SOLI23_06115: signal peptidase I [K03100; EC 3.4.21.89]
- SOLI23_17195: signal peptidase I [K03100; EC 3.4.21.89]
- SOLI23_03180: signal peptidase II [K03101; EC 3.4.23.36]
